Nucleotide Salvage Pathway in an organism or community that the file does not name
Subsystem of iJL197 (jclachance/iJL208), a genome-scale metabolic model of an organism or community that the file does not name. It holds 63 reactions and 33 genes.

1. Adenosine deaminase (ADA), EC 3.5.4.4
   Adenosine + H2O + H+ <=> Inosine + Ammonium  (cytosol)
   Genes: Mfl215

2. purine-nucleoside phosphorylase (Inosine) (PUNP5), EC 2.4.2.1, 2.4.2.15
   Inosine + Phosphate <=> Hypoxanthine + alpha-D-Ribose 1-phosphate  (cytosol)
   Genes: Mfl665

3. hypoxanthine phosphoribosyltransferase (Hypoxanthine) (HXPRT), EC 2.4.2.8
   Hypoxanthine + 5-Phospho-alpha-D-ribose 1-diphosphate => IMP + Diphosphate  (cytosol)
   Genes: Mfl463

4. adenylosuccinate synthase (ADSS), EC 6.3.4.4
   L-Aspartate + GTP + IMP => N6-(1,2-Dicarboxyethyl)-AMP + GDP + 2 H+ + Phosphate  (cytosol)
   Genes: Mfl074

5. Adenylsuccinate lyase (ADSL1r), EC 4.3.2.2
   N6-(1,2-Dicarboxyethyl)-AMP <=> AMP + Fumarate  (cytosol)
   Genes: Mfl075

6. IMP dehydrogenase (IMPD), EC 1.1.1.205
   H2O + IMP + Nicotinamide adenine dinucleotide => H+ + Nicotinamide adenine dinucleotide - reduced + Xanthosine 5'-phosphate  (cytosol)
   Genes: Mfl343

7. GMP synthase (GMPS2), EC 6.3.5.2
   ATP + L-Glutamine + H2O + Xanthosine 5'-phosphate => AMP + L-Glutamate + GMP + 2 H+ + Diphosphate  (cytosol)
   Genes: Mfl342

8. guanylate kinase (GMP:ATP) (GK1), EC 2.7.4.8
   ATP + GMP <=> ADP + GDP  (cytosol)
   Genes: Mfl195

9. guanylate kinase (GMP:dATP) (GK2), EC 2.7.4.8
   dATP + GMP <=> dADP + GDP  (cytosol)
   Genes: Mfl195

10. deoxyadenylate kinase (DADK), EC 2.7.4.11, 2.7.4.13, 2.7.4.3
   ATP + dAMP <=> ADP + dADP  (cytosol)
   Genes: Mfl144

11. Pyruvate kinase(6) (dADP:dATP) (PYK6)
   dADP + H+ + Phosphoenolpyruvate => dATP + Pyruvate  (cytosol)
   Genes: Mfl175

12. purine-nucleoside phosphorylase (Adenosine) (PUNP1), EC 2.4.2.1
   Adenosine + Phosphate <=> Adenine + alpha-D-Ribose 1-phosphate  (cytosol)
   Genes: Mfl665

13. adenine phosphoribosyltransferase (ADPT), EC 2.4.2.7, 2.4.2.8
   Adenine + 5-Phospho-alpha-D-ribose 1-diphosphate => AMP + Diphosphate  (cytosol)
   Genes: Mfl276

14. purine-nucleoside phosphorylase (Deoxyadenosine) (PUNP2), EC 2.4.2.1
   Deoxyadenosine + Phosphate <=> 2-Deoxy-D-ribose 1-phosphate + Adenine  (cytosol)
   Genes: Mfl665

15. purine-nucleoside phosphorylase (Deoxyguanosine) (PUNP4), EC 2.4.2.1, 2.4.2.4
   Deoxyguanosine + Phosphate <=> 2-Deoxy-D-ribose 1-phosphate + Guanine  (cytosol)
   Genes: Mfl665

16. guanine deaminase (GUAD), EC 3.5.4.3
   Guanine + H2O + H+ => Ammonium + Xanthine  (cytosol)
   Genes: Mfl215

17. Guanine phosphoribosyltransferase (GUAPRT), EC 2.4.2.22, 2.4.2.7, 2.4.2.8
   Guanine + 5-Phospho-alpha-D-ribose 1-diphosphate => GMP + Diphosphate  (cytosol)
   Genes: Mfl463

18. purine-nucleoside phosphorylase (Guanosine) (PUNP3), EC 2.4.2.1, 2.4.2.15
   Guanosine + Phosphate <=> Guanine + alpha-D-Ribose 1-phosphate  (cytosol)
   Genes: Mfl665

19. pyrimidine-nucleoside phosphorylase (uracil) (PYNP2r), EC 2.4.2.2, 2.4.2.3
   Phosphate + Uridine <=> alpha-D-Ribose 1-phosphate + Uracil  (cytosol)
   Genes: Mfl119

20. uracil phosphoribosyltransferase (UPPRT), EC 2.4.2.9
   5-Phospho-alpha-D-ribose 1-diphosphate + Uracil => Diphosphate + UMP  (cytosol)
   Genes: Mfl107

21. UMP kinase (UMPK), EC 2.7.4.14, 2.7.4.22, 2.7.4.4
   ATP + UMP <=> ADP + UDP  (cytosol)
   Genes: Mfl144 or Mfl556 or Mfl195

22. adenylate kinase (ADK1), EC 2.7.4.3
   AMP + ATP <=> 2 ADP  (cytosol)
   Genes: Mfl144

23. Ap4A hydrolase, asymmetrically (AP4AH1), EC 3.6.1.17, 3.6.1.61
   P1,P4-Bis(5'-adenosyl) tetraphosphate + H2O => AMP + ATP + 2 H+  (cytosol)
   Genes: Mfl245 Closed in the default model.

24. 3',5'-bisphosphate nucleotidase (BPNT), EC 3.1.3.7, 3.1.3.97
   H2O + Adenosine 3',5'-bisphosphate => AMP + Phosphate  (cytosol)
   Genes: Mfl278

25. cytidine deaminase (CYTD), EC 3.5.4.5
   Cytidine + H2O + H+ <=> Ammonium + Uridine  (cytosol)
   Genes: Mfl143 and Mfl466 and Mfl385

26. uridine kinase (ATP:Uridine) (URIK1), EC 2.7.1.213, 2.7.1.48
   ATP + Uridine => ADP + H+ + UMP  (cytosol)
   Genes: Mfl306

27. uridine kinase (GTP:Uridine) (URIK2), EC 2.7.1.48
   GTP + Uridine => GDP + H+ + UMP  (cytosol)
   Genes: Mfl306

28. uridine kinase (ITP:Uridine) (URIK3), EC 2.7.1.48
   ITP + Uridine => H+ + IDP + UMP  (cytosol)
   Genes: Mfl306

29. Pyruvate kinase(5) (IDP:ITP) (PYK5), EC 2.7.1.40
   H+ + IDP + Phosphoenolpyruvate => ITP + Pyruvate  (cytosol)
   Genes: Mfl175

30. Nucleoside triphosphate pyrophosphorylase (itp) (NTPP9), EC 3.6.1.-, 3.6.1.8, 3.6.1.9
   H2O + ITP => H+ + IMP + Diphosphate  (cytosol)
   Genes: Mfl375

31. cytidine kinase (ATP) (CYTDK1), EC 2.7.1.213, 2.7.1.48
   ATP + Cytidine => ADP + CMP + H+  (cytosol)
   Genes: Mfl306

32. cytidine kinase (GTP) (CYTDK2), EC 2.7.1.213, 2.7.1.48
   Cytidine + GTP => CMP + GDP + H+  (cytosol)
   Genes: Mfl306

33. cytidylate kinase (CMP) (CYTK1), EC 2.7.4.14, 2.7.4.25
   ATP + CMP <=> ADP + CDP  (cytosol)
   Genes: Mfl198

34. Pyruvate kinase(4) (CDP:CTP) (PYK4), EC 2.7.1.40
   CDP + H+ + Phosphoenolpyruvate => CTP + Pyruvate  (cytosol)
   Genes: Mfl175

35. ribonucleoside-diphosphate reductase (CDP) (RNDR3), EC 1.17.4.1
   CDP + Reduced thioredoxin => dCDP + H2O + Oxidized thioredoxin  (cytosol)
   Genes: Mfl529 or Mfl528 or Mfl530

36. Pyruvate kinase(8) (dCDP:dCTP) (PYK8)
   dCDP + H+ + Phosphoenolpyruvate => dCTP + Pyruvate  (cytosol)
   Genes: Mfl175

37. cytidylate kinase (dCMP) (CYTK2), EC 2.7.4.13, 2.7.4.14, 2.7.4.25
   ATP + dCMP => ADP + dCDP  (cytosol)
   Genes: Mfl198 Closed in the default model.

38. deoxyadenosine kinase (DADNK), EC 2.7.1.145, 2.7.1.74, 2.7.1.76
   ATP + Deoxyadenosine => ADP + dAMP + H+  (cytosol)
   Genes: Mfl547

39. deoxycytidine deaminase (DCYTD), EC 3.5.4.5
   Deoxycytidine + H2O + H+ => Deoxyuridine + Ammonium  (cytosol)
   Genes: (Mfl143 and Mfl466 and Mfl385) or (Mfl143 and Mfl466 and Mfl385) Closed in the default model.

40. deoxyuridine kinase (ATP:Deoxyuridine) (DURIK1), EC 2.7.1.145, 2.7.1.21
   ATP + Deoxyuridine => ADP + dUMP + H+  (cytosol)
   Genes: Mfl635

41. thymidylate synthase (TMDS), EC 2.1.1.45
   dUMP + 5,10-Methylenetetrahydrofolate => 7,8-Dihydrofolate + dTMP  (cytosol)
   Genes: Mfl419

42. dTMP kinase (DTMPK), EC 2.7.4.12, 2.7.4.13, 2.7.4.9
   ATP + dTMP <=> ADP + dTDP  (cytosol)
   Genes: Mfl676

43. Pyruvate kinase(7) (dTDP:dTTP) (PYK7)
   dTDP + H+ + Phosphoenolpyruvate => dTTP + Pyruvate  (cytosol)
   Genes: Mfl175

44. uridylate kinase (dUMP) (URIDK2r), EC 2.7.4.13, 2.7.4.4, 2.7.4.9
   ATP + dUMP <=> ADP + dUDP  (cytosol)
   Genes: Mfl195

45. Pyruvate kinase(10) (dGDP:dGTP) (PYK10)
   dUDP + H+ + Phosphoenolpyruvate => dUTP + Pyruvate  (cytosol)
   Genes: Mfl175

46. dUTP diphosphatase (DUTPDP), EC 3.6.1.-, 3.6.1.23, 3.6.1.9
   dUTP + H2O => dUMP + H+ + Diphosphate  (cytosol)
   Genes: Mfl257

47. deoxyguanosine kinase (DGNSK), EC 2.7.1.113, 2.7.1.145, 2.7.1.74
   ATP + Deoxyguanosine => ADP + dGMP + H+  (cytosol)
   Genes: Mfl547

48. deoxyguanylate kinase (dGMP:ATP) (DGK1), EC 2.7.4.12, 2.7.4.13, 2.7.4.8
   ATP + dGMP <=> ADP + dGDP  (cytosol)
   Genes: Mfl195

49. Pyruvate kinase(9) (dGDP:dGTP) (PYK9)
   dGDP + H+ + Phosphoenolpyruvate => dGTP + Pyruvate  (cytosol)
   Genes: Mfl175

50. Gp4G hydrolase, assymetrically (GP4GH1)
   P1,P4-Bis(5'-guanosyl) tetraphosphate + H2O => GMP + GTP + 2 H+  (cytosol)
   Genes: Mfl245 Closed in the default model.

51. nicotinate-nucleotide adenylyltransferase (NNATr), EC 2.7.7.1, 2.7.7.18
   ATP + H+ + Nicotinate D-ribonucleotide <=> Deamino-NAD+ + Diphosphate  (cytosol)
   Genes: Mfl373

52. Nucleoside triphosphate pyrophosphorylase (xtp) (NTPP11), EC 3.6.1.-, 3.6.1.66
   H2O + XTP => H+ + Diphosphate + Xanthosine 5'-phosphate  (cytosol)
   Genes: Mfl375 Closed in the default model.

53. phosphoribosylpyrophosphate synthetase (PRPPS), EC 2.7.6.1
   ATP + alpha-D-Ribose 5-phosphate <=> AMP + H+ + 5-Phospho-alpha-D-ribose 1-diphosphate  (cytosol)
   Genes: Mfl076

54. purine-nucleoside phosphorylase (Deoxyinosine) (PUNP6), EC 2.4.2.1, 2.4.2.4
   Deoxyinosine + Phosphate => 2-Deoxy-D-ribose 1-phosphate + Hypoxanthine  (cytosol)
   Genes: Mfl665 Closed in the default model.

55. purine-nucleoside phosphorylase (Xanthosine) (PUNP7), EC 2.4.2.-, 2.4.2.1
   Phosphate + Xanthosine => alpha-D-Ribose 1-phosphate + Xanthine  (cytosol)
   Genes: Mfl665 Closed in the default model.

56. pyruvate kinase (PYK), EC 2.7.1.40
   ADP + H+ + Phosphoenolpyruvate => ATP + Pyruvate  (cytosol)
   Genes: Mfl175

57. Pyruvate kinase(2) (UDP:UTP) (PYK2), EC 2.7.1.40
   H+ + Phosphoenolpyruvate + UDP => Pyruvate + UTP  (cytosol)
   Genes: Mfl175

58. CTP synthase (glutamine) (CTPS2), EC 6.3.4.2
   ATP + L-Glutamine + H2O + UTP => ADP + CTP + L-Glutamate + 2 H+ + Phosphate  (cytosol)
   Genes: Mfl648

59. Pyruvate kinase(3) (UDP:UTP) (PYK3), EC 2.7.1.40
   GDP + H+ + Phosphoenolpyruvate => GTP + Pyruvate  (cytosol)
   Genes: Mfl175

60. ribonucleoside-diphosphate reductase (ADP) (RNDR1), EC 1.17.4.1
   ADP + Reduced thioredoxin => dADP + H2O + Oxidized thioredoxin  (cytosol)
   Genes: Mfl529 or Mfl528 or Mfl530

61. ribonucleoside-diphosphate reductase (GDP) (RNDR2), EC 1.17.4.1
   GDP + Reduced thioredoxin => dGDP + H2O + Oxidized thioredoxin  (cytosol)
   Genes: Mfl529 or Mfl528 or Mfl530

62. ribonucleoside-diphosphate reductase (UDP) (RNDR4), EC 1.17.4.1
   Reduced thioredoxin + UDP => dUDP + H2O + Oxidized thioredoxin  (cytosol)
   Genes: Mfl530 or Mfl528 or Mfl529

63. thymidine kinase (ATP:thymidine) (TMDK1), EC 2.7.1.145, 2.7.1.21
   ATP + Thymidine => ADP + dTMP + H+  (cytosol)
   Genes: Mfl635